Caprolactam degradation in Pseudomonas aeruginosa NCGM2.S1
Subsystem of Path2Models BMID000000142717, a genome-scale metabolic model of Pseudomonas aeruginosa NCGM2.S1. It holds 4 reactions and 11 genes.
The model assigns no subsystems; reactions are grouped by the KEGG pathway of their KEGG reaction, so a group may be only a fragment of its pathway. Arrows are two-way because the pipeline did not curate directions.

1. (S)-3-hydroxyacyl-CoA:NAD+ oxidoreductase, EC 1.1.1.157, 1.1.1.35
   H(+) + NADH(2-) + 3-oxoadipyl-CoA(5-) ⇌ 3-hydroxyadipyl-CoA + NAD(+)  (intracellular)
   Genes: NCGM2_2519 or NCGM2_4720 or NCGM2_6160 or NCGM2_2637 or NCGM2_4129
   KEGG R06941

2. (3S)-3-hydroxyacyl-CoA hydro-lyase, EC 4.2.1.17
   H2O + 2,3-didehydroadipoyl-CoA ⇌ 3-hydroxyadipyl-CoA  (intracellular)
   Genes: NCGM2_2648 or NCGM2_2733 or NCGM2_4564 or NCGM2_2637 or NCGM2_4129
   KEGG R06942

3. R06943, EC 1.3.99.-
   FAD + cis-3,4-dehydroadipyl-CoA ⇌ FADH2 + 2,3-didehydroadipoyl-CoA  (intracellular)
   Genes: NCGM2_2522
   KEGG R06943

4. 6-oxohexanoate:NADP oxidoreductase, EC 1.2.1.4, 1.2.1.63
   H2O + NADP(+) + 6-oxohexanoate ⇌ 2 H(+) + adipate(2-) + NADPH  (intracellular)
   Genes: NCGM2_2135 or NCGM2_3199
   KEGG R05099

Genes: NCGM2_2648, NCGM2_2733, NCGM2_4564, NCGM2_2637, NCGM2_4129, NCGM2_2519, NCGM2_4720, NCGM2_6160, NCGM2_2522, NCGM2_2135, NCGM2_3199